One subsystem of Genome-scale metabolic model for hepatocytes, iHepatocytes2322 (RyanYip-Kat/scCompass), a genome-scale metabolic model of an organism or community that the file does not name: 1547 reactions (part 3 of 6).

403. HMR_5504
   cysteine [cytosol] + serine [compartment s] ⇌ cysteine [compartment s] + serine [cytosol]

404. HMR_5515
   cysteine [cytosol] + methionine [compartment s] ⇌ cysteine [compartment s] + methionine [cytosol]

405. HMR_5525
   cysteine [cytosol] + tryptophan [compartment s] ⇌ cysteine [compartment s] + tryptophan [cytosol]

406. HMR_5534
   cysteine [cytosol] + phenylalanine [compartment s] ⇌ cysteine [compartment s] + phenylalanine [cytosol]

407. HMR_5542
   cysteine [cytosol] + tyrosine [compartment s] ⇌ cysteine [compartment s] + tyrosine [cytosol]

408. HMR_5550
   cysteine [compartment s] + leucine [cytosol] → cysteine [cytosol] + leucine [compartment s]

409. HMR_5551
   cysteine [cytosol] + proline [compartment s] ⇌ cysteine [compartment s] + proline [cytosol]

410. HMR_5552
   asparagine [cytosol] + cysteine [compartment s] ⇌ asparagine [compartment s] + cysteine [cytosol]

411. HMR_5088
   asparagine [compartment s] → asparagine [cytosol]

412. HMR_5468
   asparagine [cytosol] + glycine [compartment s] ⇌ asparagine [compartment s] + glycine [cytosol]

413. HMR_5311
   asparagine [compartment s] + Na+ [compartment s] → asparagine [cytosol] + Na+ [cytosol]

414. HMR_5495
   asparagine [cytosol] + glutamine [compartment s] ⇌ asparagine [compartment s] + glutamine [cytosol]

415. HMR_5313
   asparagine [compartment s] + H+ [cytosol] + 2 Na+ [compartment s] → asparagine [cytosol] + H+ [compartment s] + 2 Na+ [cytosol]

416. HMR_5507
   asparagine [cytosol] + serine [compartment s] ⇌ asparagine [compartment s] + serine [cytosol]

417. HMR_5518
   asparagine [cytosol] + methionine [compartment s] ⇌ asparagine [compartment s] + methionine [cytosol]

418. HMR_5528
   asparagine [cytosol] + tryptophan [compartment s] ⇌ asparagine [compartment s] + tryptophan [cytosol]

419. HMR_5537
   asparagine [cytosol] + phenylalanine [compartment s] ⇌ asparagine [compartment s] + phenylalanine [cytosol]

420. HMR_5545
   asparagine [cytosol] + tyrosine [compartment s] ⇌ asparagine [compartment s] + tyrosine [cytosol]

421. HMR_5558
   asparagine [cytosol] + leucine [compartment s] ⇌ asparagine [compartment s] + leucine [cytosol]

422. HMR_5563
   asparagine [cytosol] + proline [compartment s] ⇌ asparagine [compartment s] + proline [cytosol]

423. HMR_5568
   asparagine [cytosol] + valine [compartment s] ⇌ asparagine [compartment s] + valine [cytosol]

424. HMR_5569
   asparagine [cytosol] + threonine [compartment s] ⇌ asparagine [compartment s] + threonine [cytosol]

425. HMR_5570
   asparagine [cytosol] + homoserine [compartment s] ⇌ asparagine [compartment s] + homoserine [cytosol]

426. HMR_5571
   asparagine [cytosol] + isoleucine [compartment s] ⇌ asparagine [compartment s] + isoleucine [cytosol]

427. HMR_5752
   asparagine [compartment s] + glycine [cytosol] + Na+ [compartment s] → asparagine [cytosol] + glycine [compartment s] + Na+ [cytosol]

428. HMR_5597
   asparagine [cytosol] + glycine [compartment s] + Na+ [compartment s] → asparagine [compartment s] + glycine [cytosol] + Na+ [cytosol]

429. HMR_5754
   asparagine [compartment s] + glutamine [cytosol] + Na+ [compartment s] → asparagine [cytosol] + glutamine [compartment s] + Na+ [cytosol]

430. HMR_5627
   asparagine [cytosol] + glutamine [compartment s] + Na+ [compartment s] → asparagine [compartment s] + glutamine [cytosol] + Na+ [cytosol]

431. HMR_5755
   asparagine [compartment s] + Na+ [compartment s] + serine [cytosol] → asparagine [cytosol] + Na+ [cytosol] + serine [compartment s]

432. HMR_5642
   asparagine [cytosol] + Na+ [compartment s] + serine [compartment s] → asparagine [compartment s] + Na+ [cytosol] + serine [cytosol]

433. HMR_5756
   asparagine [compartment s] + methionine [cytosol] + Na+ [compartment s] → asparagine [cytosol] + methionine [compartment s] + Na+ [cytosol]

434. HMR_5657
   asparagine [cytosol] + methionine [compartment s] + Na+ [compartment s] → asparagine [compartment s] + methionine [cytosol] + Na+ [cytosol]

435. HMR_5757
   asparagine [compartment s] + Na+ [compartment s] + tryptophan [cytosol] → asparagine [cytosol] + Na+ [cytosol] + tryptophan [compartment s]

436. HMR_5672
   asparagine [cytosol] + Na+ [compartment s] + tryptophan [compartment s] → asparagine [compartment s] + Na+ [cytosol] + tryptophan [cytosol]

437. HMR_5758
   asparagine [compartment s] + Na+ [compartment s] + phenylalanine [cytosol] → asparagine [cytosol] + Na+ [cytosol] + phenylalanine [compartment s]

438. HMR_5687
   asparagine [cytosol] + Na+ [compartment s] + phenylalanine [compartment s] → asparagine [compartment s] + Na+ [cytosol] + phenylalanine [cytosol]

439. HMR_5759
   asparagine [compartment s] + Na+ [compartment s] + tyrosine [cytosol] → asparagine [cytosol] + Na+ [cytosol] + tyrosine [compartment s]

440. HMR_5702
   asparagine [cytosol] + Na+ [compartment s] + tyrosine [compartment s] → asparagine [compartment s] + Na+ [cytosol] + tyrosine [cytosol]

441. HMR_5760
   asparagine [compartment s] + cysteine [cytosol] + Na+ [compartment s] → asparagine [cytosol] + cysteine [compartment s] + Na+ [cytosol]

442. HMR_5717
   asparagine [cytosol] + cysteine [compartment s] + Na+ [compartment s] → asparagine [compartment s] + cysteine [cytosol] + Na+ [cytosol]

443. HMR_5761
   asparagine [compartment s] + leucine [cytosol] + Na+ [compartment s] → asparagine [cytosol] + leucine [compartment s] + Na+ [cytosol]

444. HMR_5732
   asparagine [cytosol] + leucine [compartment s] + Na+ [compartment s] → asparagine [compartment s] + leucine [cytosol] + Na+ [cytosol]

445. HMR_5762
   asparagine [compartment s] + Na+ [compartment s] + proline [cytosol] → asparagine [cytosol] + Na+ [cytosol] + proline [compartment s]

446. HMR_5747
   asparagine [cytosol] + Na+ [compartment s] + proline [compartment s] → asparagine [compartment s] + Na+ [cytosol] + proline [cytosol]

447. HMR_5763
   asparagine [compartment s] + Na+ [compartment s] + valine [cytosol] → asparagine [cytosol] + Na+ [cytosol] + valine [compartment s]

448. HMR_5778
   asparagine [cytosol] + Na+ [compartment s] + valine [compartment s] → asparagine [compartment s] + Na+ [cytosol] + valine [cytosol]

449. HMR_5764
   asparagine [compartment s] + Na+ [compartment s] + threonine [cytosol] → asparagine [cytosol] + Na+ [cytosol] + threonine [compartment s]

450. HMR_5793
   asparagine [cytosol] + Na+ [compartment s] + threonine [compartment s] → asparagine [compartment s] + Na+ [cytosol] + threonine [cytosol]

451. HMR_5765
   asparagine [compartment s] + homoserine [cytosol] + Na+ [compartment s] → asparagine [cytosol] + homoserine [compartment s] + Na+ [cytosol]

452. HMR_5808
   asparagine [cytosol] + homoserine [compartment s] + Na+ [compartment s] → asparagine [compartment s] + homoserine [cytosol] + Na+ [cytosol]

453. HMR_5766
   asparagine [compartment s] + isoleucine [cytosol] + Na+ [compartment s] → asparagine [cytosol] + isoleucine [compartment s] + Na+ [cytosol]

454. HMR_5823
   asparagine [cytosol] + isoleucine [compartment s] + Na+ [compartment s] → asparagine [compartment s] + isoleucine [cytosol] + Na+ [cytosol]

455. HMR_5882
   asparagine [compartment s] + lysine [cytosol] + Na+ [compartment s] → asparagine [cytosol] + lysine [compartment s] + Na+ [cytosol]

456. HMR_5918
   asparagine [cytosol] + lysine [compartment s] → asparagine [compartment s] + lysine [cytosol]

457. HMR_5884
   asparagine [compartment s] + Na+ [compartment s] + ornithine [cytosol] → asparagine [cytosol] + Na+ [cytosol] + ornithine [compartment s]

458. HMR_5950
   asparagine [cytosol] + ornithine [compartment s] → asparagine [compartment s] + ornithine [cytosol]

459. HMR_5885
   asparagine [compartment s] + histidine [cytosol] + Na+ [compartment s] → asparagine [cytosol] + histidine [compartment s] + Na+ [cytosol]

460. HMR_5966
   asparagine [cytosol] + histidine [compartment s] → asparagine [compartment s] + histidine [cytosol]

461. HMR_5886
   asparagine [compartment s] + citrulline [cytosol] + Na+ [compartment s] → asparagine [cytosol] + citrulline [compartment s] + Na+ [cytosol]

462. HMR_5982
   asparagine [cytosol] + citrulline [compartment s] → asparagine [compartment s] + citrulline [cytosol]

463. HMR_6382
   asparagine [compartment s] + H+ [cytosol] + Na+ [compartment s] → asparagine [cytosol] + H+ [compartment s] + Na+ [cytosol]

464. HMR_5586
   citrulline [cytosol] + histidine [compartment s] ⇌ citrulline [compartment s] + histidine [cytosol]

465. HMR_5971
   citrulline [compartment s] + glycine [cytosol] → citrulline [cytosol] + glycine [compartment s]

466. HMR_5831
   citrulline [cytosol] + glycine [compartment s] + Na+ [compartment s] → citrulline [compartment s] + glycine [cytosol] + Na+ [cytosol]

467. HMR_5973
   citrulline [compartment s] + glutamine [cytosol] → citrulline [cytosol] + glutamine [compartment s]

468. HMR_5841
   citrulline [cytosol] + glutamine [compartment s] + Na+ [compartment s] → citrulline [compartment s] + glutamine [cytosol] + Na+ [cytosol]

469. HMR_5974
   citrulline [compartment s] + serine [cytosol] → citrulline [cytosol] + serine [compartment s]

470. HMR_5846
   citrulline [cytosol] + Na+ [compartment s] + serine [compartment s] → citrulline [compartment s] + Na+ [cytosol] + serine [cytosol]

471. HMR_5975
   citrulline [compartment s] + methionine [cytosol] → citrulline [cytosol] + methionine [compartment s]

472. HMR_5851
   citrulline [cytosol] + methionine [compartment s] + Na+ [compartment s] → citrulline [compartment s] + methionine [cytosol] + Na+ [cytosol]

473. HMR_5976
   citrulline [compartment s] + tryptophan [cytosol] → citrulline [cytosol] + tryptophan [compartment s]

474. HMR_5856
   citrulline [cytosol] + Na+ [compartment s] + tryptophan [compartment s] → citrulline [compartment s] + Na+ [cytosol] + tryptophan [cytosol]

475. HMR_5977
   citrulline [compartment s] + phenylalanine [cytosol] → citrulline [cytosol] + phenylalanine [compartment s]

476. HMR_5861
   citrulline [cytosol] + Na+ [compartment s] + phenylalanine [compartment s] → citrulline [compartment s] + Na+ [cytosol] + phenylalanine [cytosol]

477. HMR_5978
   citrulline [compartment s] + tyrosine [cytosol] → citrulline [cytosol] + tyrosine [compartment s]

478. HMR_5866
   citrulline [cytosol] + Na+ [compartment s] + tyrosine [compartment s] → citrulline [compartment s] + Na+ [cytosol] + tyrosine [cytosol]

479. HMR_5979
   citrulline [compartment s] + cysteine [cytosol] → citrulline [cytosol] + cysteine [compartment s]

480. HMR_5871
   citrulline [cytosol] + cysteine [compartment s] + Na+ [compartment s] → citrulline [compartment s] + cysteine [cytosol] + Na+ [cytosol]

481. HMR_5980
   citrulline [compartment s] + leucine [cytosol] → citrulline [cytosol] + leucine [compartment s]

482. HMR_5876
   citrulline [cytosol] + leucine [compartment s] + Na+ [compartment s] → citrulline [compartment s] + leucine [cytosol] + Na+ [cytosol]

483. HMR_5981
   citrulline [compartment s] + proline [cytosol] → citrulline [cytosol] + proline [compartment s]

484. HMR_5881
   citrulline [cytosol] + Na+ [compartment s] + proline [compartment s] → citrulline [compartment s] + Na+ [cytosol] + proline [cytosol]

485. HMR_5983
   citrulline [compartment s] + valine [cytosol] → citrulline [cytosol] + valine [compartment s]

486. HMR_5891
   citrulline [cytosol] + Na+ [compartment s] + valine [compartment s] → citrulline [compartment s] + Na+ [cytosol] + valine [cytosol]

487. HMR_5984
   citrulline [compartment s] + threonine [cytosol] → citrulline [cytosol] + threonine [compartment s]

488. HMR_5896
   citrulline [cytosol] + Na+ [compartment s] + threonine [compartment s] → citrulline [compartment s] + Na+ [cytosol] + threonine [cytosol]

489. HMR_5985
   citrulline [compartment s] + homoserine [cytosol] → citrulline [cytosol] + homoserine [compartment s]

490. HMR_5901
   citrulline [cytosol] + homoserine [compartment s] + Na+ [compartment s] → citrulline [compartment s] + homoserine [cytosol] + Na+ [cytosol]

491. HMR_5986
   citrulline [compartment s] + isoleucine [cytosol] → citrulline [cytosol] + isoleucine [compartment s]

492. HMR_5906
   citrulline [cytosol] + isoleucine [compartment s] + Na+ [compartment s] → citrulline [compartment s] + isoleucine [cytosol] + Na+ [cytosol]

493. HMR_5499
   glutamine [cytosol] + isoleucine [compartment s] ⇌ glutamine [compartment s] + isoleucine [cytosol]

494. HMR_5493
   glutamine [cytosol] + leucine [compartment s] ⇌ glutamine [compartment s] + leucine [cytosol]

495. HMR_5494
   glutamine [cytosol] + proline [compartment s] ⇌ glutamine [compartment s] + proline [cytosol]

496. HMR_5496
   glutamine [cytosol] + valine [compartment s] ⇌ glutamine [compartment s] + valine [cytosol]

497. HMR_5497
   glutamine [cytosol] + threonine [compartment s] ⇌ glutamine [compartment s] + threonine [cytosol]

498. HMR_5498
   glutamine [cytosol] + homoserine [compartment s] ⇌ glutamine [compartment s] + homoserine [cytosol]

499. HMR_5617
   glutamine [compartment s] + glycine [cytosol] + Na+ [compartment s] → glutamine [cytosol] + glycine [compartment s] + Na+ [cytosol]

500. HMR_5588
   glutamine [cytosol] + glycine [compartment s] + Na+ [compartment s] → glutamine [compartment s] + glycine [cytosol] + Na+ [cytosol]

501. HMR_5619
   glutamine [compartment s] + Na+ [compartment s] + serine [cytosol] → glutamine [cytosol] + Na+ [cytosol] + serine [compartment s]

502. HMR_5634
   glutamine [cytosol] + Na+ [compartment s] + serine [compartment s] → glutamine [compartment s] + Na+ [cytosol] + serine [cytosol]

503. HMR_5620
   glutamine [compartment s] + methionine [cytosol] + Na+ [compartment s] → glutamine [cytosol] + methionine [compartment s] + Na+ [cytosol]

504. HMR_5649
   glutamine [cytosol] + methionine [compartment s] + Na+ [compartment s] → glutamine [compartment s] + methionine [cytosol] + Na+ [cytosol]

505. HMR_5621
   glutamine [compartment s] + Na+ [compartment s] + tryptophan [cytosol] → glutamine [cytosol] + Na+ [cytosol] + tryptophan [compartment s]

506. HMR_5664
   glutamine [cytosol] + Na+ [compartment s] + tryptophan [compartment s] → glutamine [compartment s] + Na+ [cytosol] + tryptophan [cytosol]

507. HMR_5622
   glutamine [compartment s] + Na+ [compartment s] + phenylalanine [cytosol] → glutamine [cytosol] + Na+ [cytosol] + phenylalanine [compartment s]

508. HMR_5679
   glutamine [cytosol] + Na+ [compartment s] + phenylalanine [compartment s] → glutamine [compartment s] + Na+ [cytosol] + phenylalanine [cytosol]

509. HMR_5623
   glutamine [compartment s] + Na+ [compartment s] + tyrosine [cytosol] → glutamine [cytosol] + Na+ [cytosol] + tyrosine [compartment s]

510. HMR_5694
   glutamine [cytosol] + Na+ [compartment s] + tyrosine [compartment s] → glutamine [compartment s] + Na+ [cytosol] + tyrosine [cytosol]

511. HMR_5624
   cysteine [cytosol] + glutamine [compartment s] + Na+ [compartment s] → cysteine [compartment s] + glutamine [cytosol] + Na+ [cytosol]

512. HMR_5553
   cysteine [cytosol] + valine [compartment s] ⇌ cysteine [compartment s] + valine [cytosol]

513. HMR_5554
   cysteine [cytosol] + threonine [compartment s] ⇌ cysteine [compartment s] + threonine [cytosol]

514. HMR_5555
   cysteine [cytosol] + homoserine [compartment s] ⇌ cysteine [compartment s] + homoserine [cytosol]

515. HMR_5556
   cysteine [cytosol] + isoleucine [compartment s] ⇌ cysteine [compartment s] + isoleucine [cytosol]

516. HMR_5707
   cysteine [compartment s] + glycine [cytosol] + Na+ [compartment s] → cysteine [cytosol] + glycine [compartment s] + Na+ [cytosol]

517. HMR_5594
   cysteine [cytosol] + glycine [compartment s] + Na+ [compartment s] → cysteine [compartment s] + glycine [cytosol] + Na+ [cytosol]

518. HMR_5709
   cysteine [compartment s] + glutamine [cytosol] + Na+ [compartment s] → cysteine [cytosol] + glutamine [compartment s] + Na+ [cytosol]

519. HMR_5639
   cysteine [cytosol] + Na+ [compartment s] + serine [compartment s] → cysteine [compartment s] + Na+ [cytosol] + serine [cytosol]

520. HMR_5710
   cysteine [compartment s] + Na+ [compartment s] + serine [cytosol] → cysteine [cytosol] + Na+ [cytosol] + serine [compartment s]

521. HMR_5654
   cysteine [cytosol] + methionine [compartment s] + Na+ [compartment s] → cysteine [compartment s] + methionine [cytosol] + Na+ [cytosol]

522. HMR_5711
   cysteine [compartment s] + methionine [cytosol] + Na+ [compartment s] → cysteine [cytosol] + methionine [compartment s] + Na+ [cytosol]

523. HMR_5669
   cysteine [cytosol] + Na+ [compartment s] + tryptophan [compartment s] → cysteine [compartment s] + Na+ [cytosol] + tryptophan [cytosol]

524. HMR_5712
   cysteine [compartment s] + Na+ [compartment s] + tryptophan [cytosol] → cysteine [cytosol] + Na+ [cytosol] + tryptophan [compartment s]

525. HMR_5684
   cysteine [cytosol] + Na+ [compartment s] + phenylalanine [compartment s] → cysteine [compartment s] + Na+ [cytosol] + phenylalanine [cytosol]

526. HMR_5713
   cysteine [compartment s] + Na+ [compartment s] + phenylalanine [cytosol] → cysteine [cytosol] + Na+ [cytosol] + phenylalanine [compartment s]

527. HMR_5699
   cysteine [cytosol] + Na+ [compartment s] + tyrosine [compartment s] → cysteine [compartment s] + Na+ [cytosol] + tyrosine [cytosol]

528. HMR_5714
   cysteine [compartment s] + Na+ [compartment s] + tyrosine [cytosol] → cysteine [cytosol] + Na+ [cytosol] + tyrosine [compartment s]

529. HMR_5730
   cysteine [cytosol] + leucine [compartment s] + Na+ [compartment s] → cysteine [compartment s] + leucine [cytosol] + Na+ [cytosol]

530. HMR_5715
   cysteine [compartment s] + leucine [cytosol] + Na+ [compartment s] → cysteine [cytosol] + leucine [compartment s] + Na+ [cytosol]

531. HMR_5745
   cysteine [cytosol] + Na+ [compartment s] + proline [compartment s] → cysteine [compartment s] + Na+ [cytosol] + proline [cytosol]

532. HMR_5716
   cysteine [compartment s] + Na+ [compartment s] + proline [cytosol] → cysteine [cytosol] + Na+ [cytosol] + proline [compartment s]

533. HMR_5775
   cysteine [cytosol] + Na+ [compartment s] + valine [compartment s] → cysteine [compartment s] + Na+ [cytosol] + valine [cytosol]

534. HMR_5718
   cysteine [compartment s] + Na+ [compartment s] + valine [cytosol] → cysteine [cytosol] + Na+ [cytosol] + valine [compartment s]

535. HMR_5790
   cysteine [cytosol] + Na+ [compartment s] + threonine [compartment s] → cysteine [compartment s] + Na+ [cytosol] + threonine [cytosol]

536. HMR_5719
   cysteine [compartment s] + Na+ [compartment s] + threonine [cytosol] → cysteine [cytosol] + Na+ [cytosol] + threonine [compartment s]

537. HMR_5805
   cysteine [cytosol] + homoserine [compartment s] + Na+ [compartment s] → cysteine [compartment s] + homoserine [cytosol] + Na+ [cytosol]

538. HMR_5720
   cysteine [compartment s] + homoserine [cytosol] + Na+ [compartment s] → cysteine [cytosol] + homoserine [compartment s] + Na+ [cytosol]

539. HMR_5820
   cysteine [cytosol] + isoleucine [compartment s] + Na+ [compartment s] → cysteine [compartment s] + isoleucine [cytosol] + Na+ [cytosol]

540. HMR_5721
   cysteine [compartment s] + isoleucine [cytosol] + Na+ [compartment s] → cysteine [cytosol] + isoleucine [compartment s] + Na+ [cytosol]

541. HMR_5915
   cysteine [cytosol] + lysine [compartment s] → cysteine [compartment s] + lysine [cytosol]

542. HMR_5867
   cysteine [compartment s] + lysine [cytosol] + Na+ [compartment s] → cysteine [cytosol] + lysine [compartment s] + Na+ [cytosol]

543. HMR_5947
   cysteine [cytosol] + ornithine [compartment s] → cysteine [compartment s] + ornithine [cytosol]

544. HMR_5869
   cysteine [compartment s] + Na+ [compartment s] + ornithine [cytosol] → cysteine [cytosol] + Na+ [cytosol] + ornithine [compartment s]

545. HMR_5963
   cysteine [cytosol] + histidine [compartment s] → cysteine [compartment s] + histidine [cytosol]

546. HMR_5870
   cysteine [compartment s] + histidine [cytosol] + Na+ [compartment s] → cysteine [cytosol] + histidine [compartment s] + Na+ [cytosol]

547. HMR_5070
   histidine [cytosol] ⇌ histidine [compartment s]

548. HMR_5333
   histidine [compartment s] + Na+ [compartment s] → histidine [cytosol] + Na+ [cytosol]

549. HMR_5580
   histidine [cytosol] + lysine [compartment s] ⇌ histidine [compartment s] + lysine [cytosol]

550. HMR_5335
   H+ [cytosol] + histidine [compartment s] + 2 Na+ [compartment s] → H+ [compartment s] + histidine [cytosol] + 2 Na+ [cytosol]

551. HMR_5585
   histidine [cytosol] + ornithine [compartment s] ⇌ histidine [compartment s] + ornithine [cytosol]

552. HMR_5955
   glycine [cytosol] + histidine [compartment s] → glycine [compartment s] + histidine [cytosol]

553. HMR_5320
   glycine [compartment s] + Na+ [compartment s] → glycine [cytosol] + Na+ [cytosol]

554. HMR_5460
   glycine [cytosol] + serine [compartment s] ⇌ glycine [compartment s] + serine [cytosol]

555. HMR_5457
   chloride [compartment s] + glycine [compartment s] + 3 Na+ [compartment s] → chloride [cytosol] + glycine [cytosol] + 3 Na+ [cytosol]

556. HMR_5461
   glycine [cytosol] + methionine [compartment s] ⇌ glycine [compartment s] + methionine [cytosol]

557. HMR_5462
   glycine [cytosol] + tryptophan [compartment s] ⇌ glycine [compartment s] + tryptophan [cytosol]

558. HMR_5463
   glycine [cytosol] + phenylalanine [compartment s] ⇌ glycine [compartment s] + phenylalanine [cytosol]

559. HMR_5464
   glycine [cytosol] + tyrosine [compartment s] ⇌ glycine [compartment s] + tyrosine [cytosol]

560. HMR_5466
   glycine [cytosol] + leucine [compartment s] ⇌ glycine [compartment s] + leucine [cytosol]

561. HMR_5467
   glycine [cytosol] + proline [compartment s] ⇌ glycine [compartment s] + proline [cytosol]

562. HMR_5469
   glycine [cytosol] + valine [compartment s] ⇌ glycine [compartment s] + valine [cytosol]

563. HMR_5470
   glycine [cytosol] + threonine [compartment s] ⇌ glycine [compartment s] + threonine [cytosol]

564. HMR_5471
   glycine [cytosol] + homoserine [compartment s] ⇌ glycine [compartment s] + homoserine [cytosol]

565. HMR_5589
   glycine [compartment s] + Na+ [compartment s] + serine [cytosol] → glycine [cytosol] + Na+ [cytosol] + serine [compartment s]

566. HMR_5632
   glycine [cytosol] + Na+ [compartment s] + serine [compartment s] → glycine [compartment s] + Na+ [cytosol] + serine [cytosol]

567. HMR_5590
   glycine [compartment s] + methionine [cytosol] + Na+ [compartment s] → glycine [cytosol] + methionine [compartment s] + Na+ [cytosol]

568. HMR_5647
   glycine [cytosol] + methionine [compartment s] + Na+ [compartment s] → glycine [compartment s] + methionine [cytosol] + Na+ [cytosol]

569. HMR_5591
   glycine [compartment s] + Na+ [compartment s] + tryptophan [cytosol] → glycine [cytosol] + Na+ [cytosol] + tryptophan [compartment s]

570. HMR_5662
   glycine [cytosol] + Na+ [compartment s] + tryptophan [compartment s] → glycine [compartment s] + Na+ [cytosol] + tryptophan [cytosol]

571. HMR_5592
   glycine [compartment s] + Na+ [compartment s] + phenylalanine [cytosol] → glycine [cytosol] + Na+ [cytosol] + phenylalanine [compartment s]

572. HMR_5677
   glycine [cytosol] + Na+ [compartment s] + phenylalanine [compartment s] → glycine [compartment s] + Na+ [cytosol] + phenylalanine [cytosol]

573. HMR_5593
   glycine [compartment s] + Na+ [compartment s] + tyrosine [cytosol] → glycine [cytosol] + Na+ [cytosol] + tyrosine [compartment s]

574. HMR_5692
   glycine [cytosol] + Na+ [compartment s] + tyrosine [compartment s] → glycine [compartment s] + Na+ [cytosol] + tyrosine [cytosol]

575. HMR_5595
   glycine [compartment s] + leucine [cytosol] + Na+ [compartment s] → glycine [cytosol] + leucine [compartment s] + Na+ [cytosol]

576. HMR_5722
   glycine [cytosol] + leucine [compartment s] + Na+ [compartment s] → glycine [compartment s] + leucine [cytosol] + Na+ [cytosol]

577. HMR_5596
   glycine [compartment s] + Na+ [compartment s] + proline [cytosol] → glycine [cytosol] + Na+ [cytosol] + proline [compartment s]

578. HMR_5737
   glycine [cytosol] + Na+ [compartment s] + proline [compartment s] → glycine [compartment s] + Na+ [cytosol] + proline [cytosol]

579. HMR_5598
   glycine [compartment s] + Na+ [compartment s] + valine [cytosol] → glycine [cytosol] + Na+ [cytosol] + valine [compartment s]

580. HMR_5767
   glycine [cytosol] + Na+ [compartment s] + valine [compartment s] → glycine [compartment s] + Na+ [cytosol] + valine [cytosol]

581. HMR_5599
   glycine [compartment s] + Na+ [compartment s] + threonine [cytosol] → glycine [cytosol] + Na+ [cytosol] + threonine [compartment s]

582. HMR_5782
   glycine [cytosol] + Na+ [compartment s] + threonine [compartment s] → glycine [compartment s] + Na+ [cytosol] + threonine [cytosol]

583. HMR_5600
   glycine [compartment s] + homoserine [cytosol] + Na+ [compartment s] → glycine [cytosol] + homoserine [compartment s] + Na+ [cytosol]

584. HMR_5797
   glycine [cytosol] + homoserine [compartment s] + Na+ [compartment s] → glycine [compartment s] + homoserine [cytosol] + Na+ [cytosol]

585. HMR_5601
   glycine [compartment s] + isoleucine [cytosol] + Na+ [compartment s] → glycine [cytosol] + isoleucine [compartment s] + Na+ [cytosol]

586. HMR_5812
   glycine [cytosol] + isoleucine [compartment s] + Na+ [compartment s] → glycine [compartment s] + isoleucine [cytosol] + Na+ [cytosol]

587. HMR_5827
   glycine [compartment s] + lysine [cytosol] + Na+ [compartment s] → glycine [cytosol] + lysine [compartment s] + Na+ [cytosol]

588. HMR_5907
   glycine [cytosol] + lysine [compartment s] → glycine [compartment s] + lysine [cytosol]

589. HMR_5829
   glycine [compartment s] + Na+ [compartment s] + ornithine [cytosol] → glycine [cytosol] + Na+ [cytosol] + ornithine [compartment s]

590. HMR_5939
   glycine [cytosol] + ornithine [compartment s] → glycine [compartment s] + ornithine [cytosol]

591. HMR_5830
   glycine [compartment s] + histidine [cytosol] + Na+ [compartment s] → glycine [cytosol] + histidine [compartment s] + Na+ [cytosol]

592. HMR_7644
   D-alanine [cytosol] + glycine [compartment s] ⇌ D-alanine [compartment s] + glycine [cytosol]

593. HMR_7643
   D-alanine [cytosol] + glutamine [compartment s] ⇌ D-alanine [compartment s] + glutamine [cytosol]

594. HMR_7645
   D-alanine [compartment s] + H+ [compartment s] → D-alanine [cytosol] + H+ [cytosol]

595. HMR_9190
   D-alanine [compartment s] → D-alanine [cytosol]

596. HMR_5724
   glutamine [cytosol] + leucine [compartment s] + Na+ [compartment s] → glutamine [compartment s] + leucine [cytosol] + Na+ [cytosol]

597. HMR_5625
   glutamine [compartment s] + leucine [cytosol] + Na+ [compartment s] → glutamine [cytosol] + leucine [compartment s] + Na+ [cytosol]

598. HMR_5739
   glutamine [cytosol] + Na+ [compartment s] + proline [compartment s] → glutamine [compartment s] + Na+ [cytosol] + proline [cytosol]

599. HMR_5626
   glutamine [compartment s] + Na+ [compartment s] + proline [cytosol] → glutamine [cytosol] + Na+ [cytosol] + proline [compartment s]

600. HMR_5769
   glutamine [cytosol] + Na+ [compartment s] + valine [compartment s] → glutamine [compartment s] + Na+ [cytosol] + valine [cytosol]

601. HMR_5628
   glutamine [compartment s] + Na+ [compartment s] + valine [cytosol] → glutamine [cytosol] + Na+ [cytosol] + valine [compartment s]

602. HMR_5784
   glutamine [cytosol] + Na+ [compartment s] + threonine [compartment s] → glutamine [compartment s] + Na+ [cytosol] + threonine [cytosol]

603. HMR_5629
   glutamine [compartment s] + Na+ [compartment s] + threonine [cytosol] → glutamine [cytosol] + Na+ [cytosol] + threonine [compartment s]

604. HMR_5799
   glutamine [cytosol] + homoserine [compartment s] + Na+ [compartment s] → glutamine [compartment s] + homoserine [cytosol] + Na+ [cytosol]

605. HMR_5630
   glutamine [compartment s] + homoserine [cytosol] + Na+ [compartment s] → glutamine [cytosol] + homoserine [compartment s] + Na+ [cytosol]

606. HMR_5814
   glutamine [cytosol] + isoleucine [compartment s] + Na+ [compartment s] → glutamine [compartment s] + isoleucine [cytosol] + Na+ [cytosol]

607. HMR_5631
   glutamine [compartment s] + isoleucine [cytosol] + Na+ [compartment s] → glutamine [cytosol] + isoleucine [compartment s] + Na+ [cytosol]

608. HMR_5909
   glutamine [cytosol] + lysine [compartment s] → glutamine [compartment s] + lysine [cytosol]

609. HMR_5837
   glutamine [compartment s] + lysine [cytosol] + Na+ [compartment s] → glutamine [cytosol] + lysine [compartment s] + Na+ [cytosol]

610. HMR_5941
   glutamine [cytosol] + ornithine [compartment s] → glutamine [compartment s] + ornithine [cytosol]

611. HMR_5839
   glutamine [compartment s] + Na+ [compartment s] + ornithine [cytosol] → glutamine [cytosol] + Na+ [cytosol] + ornithine [compartment s]

612. HMR_5957
   glutamine [cytosol] + histidine [compartment s] → glutamine [compartment s] + histidine [cytosol]

613. HMR_5840
   glutamine [compartment s] + histidine [cytosol] + Na+ [compartment s] → glutamine [cytosol] + histidine [compartment s] + Na+ [cytosol]

614. HMR_8733
   D-serine [cytosol] + glutamine [compartment s] ⇌ D-serine [compartment s] + glutamine [cytosol]

615. HMR_8734
   D-serine [cytosol] + glycine [compartment s] ⇌ D-serine [compartment s] + glycine [cytosol]

616. HMR 9191
   D-serine [compartment s] → D-serine [cytosol]

617. HMR_7737
   ATP [cytosol] + 3 glycine [cytosol] + H2O [cytosol] → ADP [cytosol] + 3 glycine [compartment s] + Pi [cytosol]

618. HMR_6371
   glycine [compartment s] + H+ [compartment s] → glycine [cytosol] + H+ [cytosol]

619. HMR_9606
   glycine [compartment s] + H+ [cytosol] + Na+ [compartment s] → glycine [cytosol] + H+ [compartment s] + Na+ [cytosol]

620. HMR_9616
   chloride [compartment s] + glycine [compartment s] + Na+ [compartment s] → chloride [cytosol] + glycine [cytosol] + Na+ [cytosol]

621. HMR_5958
   histidine [compartment s] + serine [cytosol] → histidine [cytosol] + serine [compartment s]

622. HMR_5845
   histidine [cytosol] + Na+ [compartment s] + serine [compartment s] → histidine [compartment s] + Na+ [cytosol] + serine [cytosol]

623. HMR_5959
   histidine [compartment s] + methionine [cytosol] → histidine [cytosol] + methionine [compartment s]

624. HMR_5850
   histidine [cytosol] + methionine [compartment s] + Na+ [compartment s] → histidine [compartment s] + methionine [cytosol] + Na+ [cytosol]

625. HMR_5960
   histidine [compartment s] + tryptophan [cytosol] → histidine [cytosol] + tryptophan [compartment s]

626. HMR_5855
   histidine [cytosol] + Na+ [compartment s] + tryptophan [compartment s] → histidine [compartment s] + Na+ [cytosol] + tryptophan [cytosol]

627. HMR_5961
   histidine [compartment s] + phenylalanine [cytosol] → histidine [cytosol] + phenylalanine [compartment s]

628. HMR_5860
   histidine [cytosol] + Na+ [compartment s] + phenylalanine [compartment s] → histidine [compartment s] + Na+ [cytosol] + phenylalanine [cytosol]

629. HMR_5962
   histidine [compartment s] + tyrosine [cytosol] → histidine [cytosol] + tyrosine [compartment s]

630. HMR_5865
   histidine [cytosol] + Na+ [compartment s] + tyrosine [compartment s] → histidine [compartment s] + Na+ [cytosol] + tyrosine [cytosol]

631. HMR_5964
   histidine [compartment s] + leucine [cytosol] → histidine [cytosol] + leucine [compartment s]

632. HMR_5875
   histidine [cytosol] + leucine [compartment s] + Na+ [compartment s] → histidine [compartment s] + leucine [cytosol] + Na+ [cytosol]

633. HMR_5965
   histidine [compartment s] + proline [cytosol] → histidine [cytosol] + proline [compartment s]

634. HMR_5880
   histidine [cytosol] + Na+ [compartment s] + proline [compartment s] → histidine [compartment s] + Na+ [cytosol] + proline [cytosol]

635. HMR_5967
   histidine [compartment s] + valine [cytosol] → histidine [cytosol] + valine [compartment s]

636. HMR_5890
   histidine [cytosol] + Na+ [compartment s] + valine [compartment s] → histidine [compartment s] + Na+ [cytosol] + valine [cytosol]

637. HMR_5968
   histidine [compartment s] + threonine [cytosol] → histidine [cytosol] + threonine [compartment s]

638. HMR_5895
   histidine [cytosol] + Na+ [compartment s] + threonine [compartment s] → histidine [compartment s] + Na+ [cytosol] + threonine [cytosol]

639. HMR_5969
   histidine [compartment s] + homoserine [cytosol] → histidine [cytosol] + homoserine [compartment s]

640. HMR_5900
   histidine [cytosol] + homoserine [compartment s] + Na+ [compartment s] → histidine [compartment s] + homoserine [cytosol] + Na+ [cytosol]

641. HMR_5970
   histidine [compartment s] + isoleucine [cytosol] → histidine [cytosol] + isoleucine [compartment s]

642. HMR_5905
   histidine [cytosol] + isoleucine [compartment s] + Na+ [compartment s] → histidine [compartment s] + isoleucine [cytosol] + Na+ [cytosol]

643. HMR_6384
   H+ [cytosol] + histidine [compartment s] + Na+ [compartment s] → H+ [compartment s] + histidine [cytosol] + Na+ [cytosol]

Subsystem: Transport, extracellular